Valine, leucine and isoleucine degradation in Haloferax volcanii (strain ATCC 29605 / DSM 3757 / JCM 8879 / NBRC 14742 / NCIMB 2012 / VKM B-1768 / DS2)
Subsystem of Path2Models BMID000000140545, a genome-scale metabolic model of Haloferax volcanii (strain ATCC 29605 / DSM 3757 / JCM 8879 / NBRC 14742 / NCIMB 2012 / VKM B-1768 / DS2). It holds 18 reactions and 32 genes.
The model assigns no subsystems; reactions are grouped by the KEGG pathway of their KEGG reaction, so a group may be only a fragment of its pathway. Arrows are two-way because the pipeline did not curate directions.

1. acetyl-CoA:propanoyl-CoA 2-C-acetyltransferase (MNXR342_i), EC 2.3.1.16, 2.3.1.9
   CoA + 2-methylacetoacetyl-CoA(4-) <=> acetyl-CoA(4-) + propionyl-CoA(4-)  (intracellular)
   Genes: HVO_RS13875

2. Acetyl-CoA:acetyl-CoA C-acetyltransferase (MNXR341_i), EC 2.3.1.16, 2.3.1.9
   CoA + acetoacetyl-CoA(4-) <=> 2 acetyl-CoA(4-)  (intracellular)
   Genes: HVO_RS08705 or HVO_RS09620 or HVO_RS04175

3. acetyl-CoA:acetoacetyl-CoA C-acetyltransferase (thioester-hydrolysing, carboxymethyl-forming) (MNXR2982_i), EC 2.3.3.10, 4.1.3.5
   H(+) + CoA + (3S)-3-hydroxy-3-methylglutaryl-CoA(5-) <=> acetoacetyl-CoA(4-) + H2O + acetyl-CoA(4-)  (intracellular)
   Genes: hmgB

4. (S)-3-hydroxy-3-methylglutaryl-CoA acetoacetate-lyase (acetyl-CoA-forming) (MNXR2984_i), EC 4.1.3.4
   acetoacetate + acetyl-CoA(4-) <=> (3S)-3-hydroxy-3-methylglutaryl-CoA(5-)  (intracellular)
   Genes: HVO_RS04390 or MetaCyc_GCOK_3589_MONOMER

5. (S)-Methylmalonate semialdehyde:NAD+ oxidoreductase (CoA-propanoylating) (MNXR3609_i), EC 1.2.1.27
   CoA + NAD(+) + (S)-methylmalonate semialdehyde <=> NADH(2-) + CO(2) + propionyl-CoA(4-)  (intracellular)
   Genes: HVO_RS03220

6. R07603 (MNXR60447_i), EC 1.2.4.4
   2 H(+) + (S)-3-methyl-2-oxovalerate + Thiamine diphosphate <=> CO(2) + 2-Methyl-1-hydroxybutyl-TPP  (intracellular)
   Genes: lpdA

7. R07604 (MNXR60448_i), EC 1.2.4.4
   H(+) + [Dihydrolipoyllysine-residue (2-methylpropanoyl)transferase] S-(2-methylbutanoyl)dihydrolipoyllysine + Thiamine diphosphate <=> 2-Methyl-1-hydroxybutyl-TPP + Enzyme N6-(lipoyl)lysine  (intracellular)
   Genes: lpdA

8. enzyme N6-(dihydrolipoyl)lysine:NAD+ oxidoreductase (MNXR60456_i), EC 1.8.1.4
   H(+) + NADH(2-) + Enzyme N6-(lipoyl)lysine <=> dihydrolipoylprotein + NAD(+)  (intracellular)
   Genes: lpdA or HVO_RS08950 or HVO_RS08955 or HVO_RS10980 or HVO_RS10985 or HVO_RS07905 or HVO_RS07915 or HVO_RS07920 or HVO_RS15330 or HVO_RS17230 or HVO_RS17235 or pdhA or HVO_RS19010 or HVO_RS19015

9. (S)-2-methylbutanoyl-CoA:enzyme N6-(dihydrolipoyl)lysine S-(2-methylbutanoyl)transferase (MNXR59455_i), EC 2.3.1.168
   dihydrolipoylprotein + 2-methylbutanoyl-CoA <=> CoA + [Dihydrolipoyllysine-residue (2-methylpropanoyl)transferase] S-(2-methylbutanoyl)dihydrolipoyllysine  (intracellular)
   Genes: lpdA

10. (S)-Methylmalonate semialdehyde:NAD+ oxidoreductase (MNXR15472_i), EC 1.2.1.3
   H2O + NAD(+) + (S)-methylmalonate semialdehyde <=> 2 H(+) + NADH(2-) + methylmalonate(2-)  (intracellular)
   Genes: HVO_RS10415 or xacF or xacF or HVO_RS01795

11. L-leucine:NAD+ oxidoreductase (deaminating) (MNXR5732_i), EC 1.4.1.9
   H(+) + NADH(2-) + NH4(+) + 4-methyl-2-oxopentanoate <=> L-leucine zwitterion + H2O + NAD(+)  (intracellular)
   Genes: HVO_RS06285 or HVO_RS08105

12. L-Leucine:2-oxoglutarate aminotransferase (MNXR31792_i), EC 2.6.1.42, 2.6.1.6, 2.6.1.67
   4-methyl-2-oxopentanoate + L-glutamate <=> L-leucine zwitterion + 2-oxoglutarate  (intracellular)
   Genes: HVO_RS06285 or HVO_RS08105 or MetaCyc_GCOK_335_MONOMER

13. L-Valine:2-oxoglutarate aminotransferase (MNXR32586_i), EC 2.6.1.42, 2.6.1.6
   3-methyl-2-oxobutanoate + L-glutamate <=> L-valine zwitterion + 2-oxoglutarate  (intracellular)
   Genes: HVO_RS06285 or HVO_RS08105 or MetaCyc_GCOK_335_MONOMER

14. L-Isoleucine:2-oxoglutarate aminotransferase (MNXR31743_i), EC 2.6.1.42, 2.6.1.67
   2-oxoglutarate + L-isoleucine zwitterion <=> (S)-3-methyl-2-oxovalerate + L-glutamate  (intracellular)
   Genes: HVO_RS06285 or HVO_RS08105 or MetaCyc_GCOK_335_MONOMER

15. L-Isoleucine:oxygen oxidoreductase (deaminating) (MNXR5949_i), EC 1.4.3.2
   H2O + L-isoleucine zwitterion + dioxygen <=> NH4(+) + hydrogen peroxide + (S)-3-methyl-2-oxovalerate  (intracellular)
   Genes: HVO_RS06285 or HVO_RS08105

16. L-Valine:NAD+ oxidoreductase(deaminating) (MNXR14818_i), EC 1.4.1.23, 1.4.1.9
   H(+) + NADH(2-) + NH4(+) + 3-methyl-2-oxobutanoate <=> L-valine zwitterion + H2O + NAD(+)  (intracellular)
   Genes: HVO_RS06285 or HVO_RS08105

17. L-3-amino-isobutanoate:2-oxoglutarate aminotransferase (MNXR30457_i), EC 2.6.1.22
   2-oxoglutarate + (S)-3-aminoisobutyric acid zwitterion <=> L-glutamate + (S)-methylmalonate semialdehyde  (intracellular)
   Genes: HVO_RS00335

18. (R)-Methylmalonyl-CoA CoA-carbonylmutase (MNXR3604_i), EC 5.4.99.2
   succinyl-CoA(5-) <=> (R)-methylmalonyl-CoA(5-)  (intracellular)
   Genes: HVO_RS08685 or HVO_RS08980 or HVO_RS11350